One subsystem of Gut microbiome atlas model msp_0429, a genome-scale metabolic model of Alistipes timonensis (metagenomic species pangenome msp_0429): 5 reactions.
The model file names no subsystems; reactions are grouped by the subsystem or pathway that their identifiers have in BiGG, VMH, KEGG or MetaCyc, so a group may be only a fragment of its pathway.

reaction | equation | compartment | EC | gene rule | PMID
(S)-malate:NAD+ oxidoreductase | NAD + L-Malate <-> NADH + Oxaloacetate + H+ | cytosol | 1.1.1.37 | - | -
Pyruvate:carbon-dioxide ligase (ADP-forming) | ATP + Pyruvate + H2CO3 <-> ADP + Phosphate + Oxaloacetate + H+ | cytosol | 6.4.1.1 | - | -
(S)-Malate hydro-lyase | L-Malate <-> H2O + Fumarate | cytosol | 4.2.1.2 | - | -
Succinate:ubiquinone oxidoreductase | Succinate + Q <-> Fumarate + QH2 | cytosol | 1.3.5.1 | - | -
2-oxoglutarate:ferredoxin oxidoreductase (decarboxylating) | CoA + 2-Oxoglutarate + 2 Oxidizedferredoxin -> CO2 + 2 H+ + Succinyl-CoA + 2 Reducedferredoxin | cytosol | 1.2.7.3 | - | -

Subsystem: Citrate cycle (TCA cycle)